Organism: Escherichia coli IAI39
Category: Metabolite Pathway / Metabolic
Propagated by homology from SMP0002095

Description:
The multi-enzyme complex catalyze three reactions that constitute a cycle, which is an essential source of acetyl-CoA. Pyruvate dehydrogenase E1 and dihydrolipoyllysine-residue acetyltransferase catalyzes pyruvic acid to acetyl-CoA and CO2. Acetyl-CoA is required for the TCA cycle. Lipoamide dehydrogenase reduces NAD+ to NADH.

References:
PMID 6343085, PMID 8202364, PMID 9278503, PMID 6345153, PMID 16738553, PMID 6352260

Pathway: Pyruvate Decarboxylation to Acetyl-CoA (SMP0347668, PW353433)